AGORA2 Vibrio mimicus CAIM 602: Transport, periplasmatic (part 2 of 2)
Organism: Vibrio mimicus CAIM 602
304 reactions.

- H2O [periplasm] <-> H2O [cytosol]. H2O Transport via Diffusion, periplasmatic, no gene assigned.
- Hexadecanoate (n-C16:0) [extracellular space] <-> Hexadecanoate (n-C16:0) [periplasm]. Hexadecanoate (n-C16:0) diffusion extracellular to periplasm, no gene assigned.
- H+ [periplasm] + Hexadecanoate (n-C16:0) [periplasm] -> H+ [cytosol] + Hexadecanoate (n-C16:0) [cytosol]. Hexadecanoate transport via proton symport, periplasmatic, no gene assigned.
- ATP [cytosol] + H2O [cytosol] + Hg2+ [cytosol] -> ADP [cytosol] + H+ [cytosol] + Hg2+ [periplasm] + phosphate [cytosol]. Mercury (Hg+2) ABC transporter, periplasmatic, no gene assigned.
- Hg2+ [extracellular space] <-> Hg2+ [periplasm]. Hg2+ diffusion extracellular to periplasm, no gene assigned.
- Hypoxanthine [extracellular space] <-> Hypoxanthine [periplasm]. Hypoxanthine diffusion extracellular to periplasm, no gene assigned.
- Hypoxanthine [periplasm] -> Hypoxanthine [cytosol]. Hypoxanthine transport irreversible, periplasmatic, no gene assigned.
- H+ [extracellular space] <-> H+ [periplasm]. proton diffusion extracellular to periplasm, no gene assigned.
- L-isoleucine [extracellular space] <-> L-isoleucine [periplasm]. L-isoleucine diffusion extracellular to periplasm, no gene assigned.
- H+ [periplasm] + L-isoleucine [periplasm] <-> H+ [cytosol] + L-isoleucine [cytosol]. L-isoleucine reversible transport via proton symport, periplasmatic, no gene assigned.
- L-isoleucine [periplasm] + Sodium [periplasm] -> L-isoleucine [cytosol] + Sodium [cytosol]. Transport of L-Isoleucine  via Sodium Symport, periplasmatic, no gene assigned.
- Indole [extracellular space] <-> Indole [periplasm]. Indole diffusion extracellular to periplasm, no gene assigned.
- H+ [periplasm] + Indole [periplasm] <-> H+ [cytosol] + Indole [cytosol]. Indole transport via proton symport, reversible, periplasmatic, no gene assigned.
- Inosine [extracellular space] <-> Inosine [periplasm]. Inosine diffusion extracellular to periplasm, no gene assigned.
- H+ [periplasm] + Inosine [periplasm] <-> H+ [cytosol] + Inosine [cytosol]. Inosine Transport in via Proton Symport, Reversible, periplasmatic, no gene assigned.
- potassium [extracellular space] <-> potassium [periplasm]. potassium diffusion extracellular to periplasm, no gene assigned.
- potassium [periplasm] <-> potassium [cytosol]. potassium transport via uniport reversible (facilitated diffusion), periplasmatic, no gene assigned.
- H+ [periplasm] + potassium [cytosol] -> H+ [cytosol] + potassium [periplasm]. potassium proton antiporter irreversible, periplasmatic, no gene assigned.
- Lactulose [extracellular space] <-> Lactulose [periplasm]. Lactulose diffusion extracellular to periplasm, no gene assigned.
- H+ [periplasm] + Lactulose [periplasm] <-> H+ [cytosol] + Lactulose [cytosol]. Lactulose transport via proton symport, periplasmatic, no gene assigned.
- D-lactate [extracellular space] <-> D-lactate [periplasm]. D-lactate diffusion extracellular to periplasm, no gene assigned.
- H+ [periplasm] + D-lactate [periplasm] <-> H+ [cytosol] + D-lactate [cytosol]. D-Lactate Transport via Proton Symport, periplasmatic, no gene assigned.
- L-lactate [extracellular space] <-> L-lactate [periplasm]. L-lactate diffusion extracellular to periplasm, no gene assigned.
- H+ [periplasm] + L-lactate [periplasm] <-> H+ [cytosol] + L-lactate [cytosol]. L-Lactate Reversible Transport via Proton Symport, periplasmatic, no gene assigned.
- L-leucine [extracellular space] <-> L-leucine [periplasm]. L-leucine diffusion extracellular to periplasm, no gene assigned.
- H+ [periplasm] + L-leucine [periplasm] <-> H+ [cytosol] + L-leucine [cytosol]. L-leucine reversible transport via proton symport, periplasmatic, no gene assigned.
- L-leucine [periplasm] + Sodium [periplasm] -> L-leucine [cytosol] + Sodium [cytosol]. Transport of L-Leucine via Sodium Symport, periplasmatic, no gene assigned.
- Glycodeoxycholic Acid [extracellular space] <-> Glycodeoxycholic Acid [periplasm]. Glycodeoxycholic Acid diffusion extracellular to periplasm, no gene assigned.
- Maltohexaose [extracellular space] <-> Maltohexaose [periplasm]. Maltohexaose diffusion extracellular to periplasm, no gene assigned.
- ATP [cytosol] + H2O [cytosol] + Maltohexaose [periplasm] -> ADP [cytosol] + H+ [cytosol] + Maltohexaose [cytosol] + phosphate [cytosol]. maltohexaose transport via ABC system, periplasmatic, no gene assigned.
- maltotriose [extracellular space] <-> maltotriose [periplasm]. maltotriose diffusion extracellular to periplasm, no gene assigned.
- ATP [cytosol] + H2O [cytosol] + maltotriose [periplasm] -> ADP [cytosol] + H+ [cytosol] + maltotriose [cytosol] + phosphate [cytosol]. Maltotriose transport via ABC system, periplasmatic (EC 3.6.3), no gene assigned.
- Maltose [extracellular space] <-> Maltose [periplasm]. Maltose diffusion extracellular to periplasm, no gene assigned.
- ATP [cytosol] + H2O [cytosol] + Maltose [periplasm] -> ADP [cytosol] + H+ [cytosol] + Maltose [cytosol] + phosphate [cytosol]. maltose transport via ABC system, periplasmatic (EC 3.6.3.19), no gene assigned.
- Maltose [periplasm] + Phosphoenolpyruvate [cytosol] -> Maltose 6-phosphate [cytosol] + Pyruvate [cytosol]. maltose transport via PEP:Pyr PTS, periplasmatic, no gene assigned.
- mannotriose (beta-1,4) [extracellular space] <-> mannotriose (beta-1,4) [periplasm]. mannotriose (beta-1,4) diffusion extracellular to periplasm, no gene assigned.
- ATP [cytosol] + H2O [cytosol] + mannotriose (beta-1,4) [periplasm] -> ADP [cytosol] + H+ [cytosol] + mannotriose (beta-1,4) [cytosol] + phosphate [cytosol]. mannotriose transport via ABC transporter, periplasmatic, no gene assigned.
- D-Mannose [extracellular space] <-> D-Mannose [periplasm]. D-Mannose diffusion extracellular to periplasm, no gene assigned.
- ATP [cytosol] + H2O [cytosol] + D-Mannose [periplasm] -> ADP [cytosol] + H+ [cytosol] + D-Mannose [cytosol] + phosphate [cytosol]. mannose transport via ABC transporter, periplasmatic, no gene assigned.
- D-Mannose [periplasm] + Phosphoenolpyruvate [cytosol] -> D-Mannose 6-phosphate [cytosol] + Pyruvate [cytosol]. D-mannose transport via PEP:Pyr PTS, periplasmatic, no gene assigned.
- methanol [extracellular space] <-> methanol [periplasm]. methanol diffusion extracellular to periplasm, no gene assigned.
- methanol [periplasm] <-> methanol [cytosol]. Methanol Diffusion, periplasmatic, no gene assigned.
- L-methionyl-L-alanine [extracellular space] <-> L-methionyl-L-alanine [periplasm]. L-methionyl-L-alanine diffusion extracellular to periplasm, no gene assigned.
- ATP [cytosol] + H2O [cytosol] + L-methionyl-L-alanine [periplasm] -> ADP [cytosol] + H+ [cytosol] + L-methionyl-L-alanine [cytosol] + phosphate [cytosol]. L-methionyl-L-alanine transport via ABC system, periplasmatic, no gene assigned.
- L-methionine-R-sulfoxide [extracellular space] <-> L-methionine-R-sulfoxide [periplasm]. L-methionine-R-sulfoxide diffusion extracellular to periplasm, no gene assigned.
- ATP [cytosol] + H2O [cytosol] + L-methionine-R-sulfoxide [periplasm] -> ADP [cytosol] + H+ [cytosol] + L-methionine-R-sulfoxide [cytosol] + phosphate [cytosol]. L-methionine R-oxide transport via ABC system, periplasmatic, no gene assigned.
- L-Methionine Sulfoxide [extracellular space] <-> L-Methionine Sulfoxide [periplasm]. L-Methionine Sulfoxide diffusion extracellular to periplasm, no gene assigned.
- ATP [cytosol] + H2O [cytosol] + L-Methionine Sulfoxide [periplasm] -> ADP [cytosol] + H+ [cytosol] + L-Methionine Sulfoxide [cytosol] + phosphate [cytosol]. L-methionine S-oxide transport via ABC system, periplasmatic, no gene assigned.
- D-Methionine [extracellular space] <-> D-Methionine [periplasm]. D-Methionine diffusion extracellular to periplasm, no gene assigned.
- ATP [cytosol] + H2O [cytosol] + D-Methionine [periplasm] -> ADP [cytosol] + H+ [cytosol] + D-Methionine [cytosol] + phosphate [cytosol]. D-methionine transport via ABC system, periplasmatic, no gene assigned.
- L-methionine [extracellular space] <-> L-methionine [periplasm]. L-methionine diffusion extracellular to periplasm, no gene assigned.
- ATP [cytosol] + H2O [cytosol] + L-methionine [periplasm] -> ADP [cytosol] + H+ [cytosol] + L-methionine [cytosol] + phosphate [cytosol]. L-methionine transport via ABC system, periplasmatic, no gene assigned.
- H+ [periplasm] + L-methionine [periplasm] <-> H+ [cytosol] + L-methionine [cytosol]. L-methionine reversible transport via proton symport, periplasmatic, no gene assigned.
- magnesium [extracellular space] <-> magnesium [periplasm]. magnesium diffusion extracellular to periplasm, no gene assigned.
- ATP [cytosol] + H2O [cytosol] + magnesium [periplasm] -> ADP [cytosol] + H+ [cytosol] + magnesium [cytosol] + phosphate [cytosol]. magnesium transport via ABC system, periplasmatic, no gene assigned.
- magnesium [cytosol] <-> magnesium [periplasm]. magnesium transport in/out via permease (no H+), periplasmatic, no gene assigned.
- Menaquinone 8 [cytosol] <-> Menaquinone 8 [periplasm]. Menaquinone Secretion/ Uptake (Menaquinone 8), periplasmatic, no gene assigned.
- Menaquinone 8 [extracellular space] <-> Menaquinone 8 [periplasm]. Menaquinone 8 diffusion extracellular to periplasm, no gene assigned.
- Mn2+ [extracellular space] <-> Mn2+ [periplasm]. Mn2+ diffusion extracellular to periplasm, no gene assigned.
- H+ [periplasm] + Mn2+ [periplasm] -> H+ [cytosol] + Mn2+ [cytosol]. manganese transport in via proton symport, periplasmatic, no gene assigned.
- D-Mannitol [extracellular space] <-> D-Mannitol [periplasm]. D-Mannitol diffusion extracellular to periplasm, no gene assigned.
- D-Mannitol [periplasm] + Phosphoenolpyruvate [cytosol] -> D-Mannitol 1-phosphate [cytosol] + Pyruvate [cytosol]. mannitol transport via PEP:Pyr PTS, periplasmatic, no gene assigned.
- Sodium [extracellular space] <-> Sodium [periplasm]. Sodium diffusion extracellular to periplasm, no gene assigned.
- H+ [periplasm] + Sodium [cytosol] <-> H+ [cytosol] + Sodium [periplasm]. Sodium Proton Antiporter (H:Na Is 1:1), periplasmatic, no gene assigned.
- Nitrosochloramphenicol [extracellular space] <-> Nitrosochloramphenicol [periplasm]. Nitrosochloramphenicol diffusion extracellular to periplasm, no gene assigned.
- Nitrosochloramphenicol [periplasm] <-> Nitrosochloramphenicol [cytosol]. Nitrosochloramphenicol transport, reversible, hypothetical reaction, periplasmatic, no gene assigned.
- Ammonium [periplasm] <-> Ammonium [cytosol]. Transport of Ammonium ion, periplasmatic, no gene assigned.
- Ammonium [extracellular space] <-> Ammonium [periplasm]. Ammonium diffusion extracellular to periplasm, no gene assigned.
- NMN [extracellular space] <-> NMN [periplasm]. NMN diffusion extracellular to periplasm, no gene assigned.
- NMN [periplasm] -> NMN [cytosol]. NMN permease, periplasmatic, no gene assigned.
- Nitrite [extracellular space] <-> Nitrite [periplasm]. Nitrite diffusion extracellular to periplasm, no gene assigned.
- Nitrate [extracellular space] <-> Nitrate [periplasm]. Nitrate diffusion extracellular to periplasm, no gene assigned.
- Nitrazepam, Benzalin, Neozepam [extracellular space] <-> Nitrazepam, Benzalin, Neozepam [periplasm]. Nitrazepam, Benzalin, Neozepam diffusion extracellular to periplasm, no gene assigned.
- Nitrazepam, Benzalin, Neozepam [periplasm] <-> Nitrazepam, Benzalin, Neozepam [cytosol]. Nitrazepam transport, reversible, hypothetical reaction, periplasmatic, no gene assigned.
- O2 [periplasm] -> O2 [cytosol]. O2 transport in via diffusion, periplasmatic, no gene assigned.
- O2 [extracellular space] <-> O2 [periplasm]. O2 diffusion extracellular to periplasm, no gene assigned.
- octadecanoate (n-C18:0) [extracellular space] <-> octadecanoate (n-C18:0) [periplasm]. octadecanoate (n-C18:0) diffusion extracellular to periplasm, no gene assigned.
- H+ [periplasm] + octadecanoate (n-C18:0) [periplasm] -> H+ [cytosol] + octadecanoate (n-C18:0) [cytosol]. Octadecanoate transport via proton symport, periplasmatic, no gene assigned.
- Lead [extracellular space] <-> Lead [periplasm]. Lead diffusion extracellular to periplasm, no gene assigned.
- ATP [cytosol] + H2O [cytosol] + Lead [cytosol] -> ADP [cytosol] + H+ [cytosol] + Lead [periplasm] + phosphate [cytosol]. Lead (Pb+2) ABC transporter, periplasmatic, no gene assigned.
- p-Cresol [extracellular space] <-> p-Cresol [periplasm]. p-Cresol diffusion extracellular to periplasm, no gene assigned.
- H+ [periplasm] + p-Cresol [periplasm] <-> H+ [cytosol] + p-Cresol [cytosol]. p-cresol transport via proton symport, periplasmatic, no gene assigned.
- Protoheme [extracellular space] <-> Protoheme [periplasm]. Protoheme diffusion extracellular to periplasm, no gene assigned.
- ATP [cytosol] + H2O [cytosol] + Protoheme [periplasm] -> ADP [cytosol] + H+ [cytosol] + Protoheme [cytosol] + phosphate [cytosol]. Heme transport via ABC system, periplasmatic, no gene assigned.
- Pimelate [extracellular space] <-> Pimelate [periplasm]. Pimelate diffusion extracellular to periplasm, no gene assigned.
- Pimelate [periplasm] <-> Pimelate [cytosol]. pimelate transport via diffusion, reversible, periplasmatic, no gene assigned.
- ATP [cytosol] + H2O [cytosol] + phosphate [periplasm] -> ADP [cytosol] + H+ [cytosol] + 2 phosphate [cytosol]. phosphate transport via ABC system, periplasmatic, no gene assigned.
- H+ [periplasm] + phosphate [periplasm] -> H+ [cytosol] + phosphate [cytosol]. PIt6b irreversible, periplasmatic, no gene assigned.
- 3 Sodium [periplasm] + phosphate [periplasm] -> 3 Sodium [cytosol] + phosphate [cytosol]. PIt7ir, periplasmatic, no gene assigned.
- phosphate [extracellular space] <-> phosphate [periplasm]. hydrogenphosphate diffusion extracellular to periplasm, no gene assigned.
- (R)-Pantothenate [extracellular space] <-> (R)-Pantothenate [periplasm]. (R)-Pantothenate diffusion extracellular to periplasm, no gene assigned.
- Sodium [periplasm] + (R)-Pantothenate [periplasm] -> Sodium [cytosol] + (R)-Pantothenate [cytosol]. Pantothenate sodium symporter, periplasmatic, no gene assigned.
- Diphosphate [cytosol] -> Diphosphate [periplasm]. Diphosphate exporter, periplasmatic, no gene assigned.
- Diphosphate [extracellular space] <-> Diphosphate [periplasm]. Diphosphate diffusion extracellular to periplasm, no gene assigned.
- Phenylpropanoate [extracellular space] <-> Phenylpropanoate [periplasm]. Phenylpropanoate diffusion extracellular to periplasm, no gene assigned.
- H+ [periplasm] + Phenylpropanoate [periplasm] <-> H+ [cytosol] + Phenylpropanoate [cytosol]. 3-phenylpropionate transport via proton symport, reversible, periplasmatic, no gene assigned.
- L-proline [extracellular space] <-> L-proline [periplasm]. L-proline diffusion extracellular to periplasm, no gene assigned.
- Sodium [periplasm] + L-proline [periplasm] <-> Sodium [cytosol] + L-proline [cytosol]. proline transporter, periplasmatic, no gene assigned.
- Putrescine [extracellular space] <-> Putrescine [periplasm]. Putrescine diffusion extracellular to periplasm, no gene assigned.
- ATP [cytosol] + H2O [cytosol] + Putrescine [periplasm] -> ADP [cytosol] + H+ [cytosol] + phosphate [cytosol] + Putrescine [cytosol]. Putrescine-ABC transport, periplasmatic (EC 3.6.3.31), no gene assigned.
- H+ [periplasm] + Putrescine [periplasm] -> H+ [cytosol] + Putrescine [cytosol]. putrescine transport in via proton symport, periplasmatic, no gene assigned.
- Riboflavin [extracellular space] <-> Riboflavin [periplasm]. Riboflavin diffusion extracellular to periplasm, no gene assigned.
- Sodium [periplasm] + Riboflavin [periplasm] <-> Sodium [cytosol] + Riboflavin [cytosol]. Riboflavin transport in via sodium symport reversible, periplasmatic, no gene assigned.
- D-ribose [extracellular space] <-> D-ribose [periplasm]. D-ribose diffusion extracellular to periplasm, no gene assigned.
- ATP [cytosol] + H2O [cytosol] + D-ribose [periplasm] -> ADP [cytosol] + H+ [cytosol] + phosphate [cytosol] + D-ribose [cytosol]. D-ribose transport via ABC system, periplasmatic (EC 3.6.3.17), no gene assigned.
- ATP [cytosol] + H2O [cytosol] + D-ribose [cytosol] -> ADP [cytosol] + H+ [cytosol] + phosphate [cytosol] + D-ribose [periplasm]. D-ribose transport out via ABC system, periplasmatic, no gene assigned.
- Salicin [extracellular space] <-> Salicin [periplasm]. Salicin diffusion extracellular to periplasm, no gene assigned.
- Phosphoenolpyruvate [cytosol] + Salicin [periplasm] -> Pyruvate [cytosol] + Salicin 6-phosphate [cytosol]. salicin transport via PEP:Pyr PTS, periplasmatic, no gene assigned.
- D-glucitol [extracellular space] <-> D-glucitol [periplasm]. D-glucitol diffusion extracellular to periplasm, no gene assigned.
- Phosphoenolpyruvate [cytosol] + D-glucitol [periplasm] -> Pyruvate [cytosol] + D-Sorbitol 6-phosphate [cytosol]. D sorbitol transport via PEPPyr PTS, periplasmatic, no gene assigned.
- L-serine [extracellular space] <-> L-serine [periplasm]. L-serine diffusion extracellular to periplasm, no gene assigned.
- H+ [periplasm] + L-serine [periplasm] -> H+ [cytosol] + L-serine [cytosol]. Major Facilitator (Mfs) Tcdb:2.A.18.8.1, periplasmatic, no gene assigned.
- L-serine [periplasm] <-> L-serine [cytosol]. Major Facilitator (Mfs) Tcdb:2.A.1.44.1, periplasmatic, no gene assigned.
- Siroheme [extracellular space] <-> Siroheme [periplasm]. Siroheme diffusion extracellular to periplasm, no gene assigned.
- ATP [cytosol] + H2O [cytosol] + Siroheme [periplasm] -> ADP [cytosol] + H+ [cytosol] + phosphate [cytosol] + Siroheme [cytosol]. Siroheme transport via ABC system, periplasmatic, no gene assigned.
- sulfate [extracellular space] <-> sulfate [periplasm]. sulfate diffusion extracellular to periplasm, no gene assigned.
- H+ [periplasm] + sulfate [periplasm] <-> H+ [cytosol] + sulfate [cytosol]. sulfate transport in via proton symport, periplasmatic, no gene assigned.
- ATP [cytosol] + H2O [cytosol] + sulfate [periplasm] -> ADP [cytosol] + H+ [cytosol] + phosphate [cytosol] + sulfate [cytosol]. sulfate transport via ABC system, periplasmatic (EC 3.6.3.25), no gene assigned.
- Spermidine [extracellular space] <-> Spermidine [periplasm]. Spermidine diffusion extracellular to periplasm, no gene assigned.
- ATP [cytosol] + H2O [cytosol] + Spermidine [periplasm] -> ADP [cytosol] + H+ [cytosol] + phosphate [cytosol] + Spermidine [cytosol]. spermidine transport via ABC system, periplasmatic (EC 3.6.3.31), no gene assigned.
- Stachyose [extracellular space] <-> Stachyose [periplasm]. Stachyose diffusion extracellular to periplasm, no gene assigned.
- ATP [cytosol] + H2O [cytosol] + Stachyose [periplasm] -> ADP [cytosol] + H+ [cytosol] + phosphate [cytosol] + Stachyose [cytosol]. stachyose transport via ABC system (import), periplasmatic, no gene assigned.
- Succinate [extracellular space] <-> Succinate [periplasm]. Succinate diffusion extracellular to periplasm, no gene assigned.
- H+ [periplasm] + Succinate [periplasm] <-> H+ [cytosol] + Succinate [cytosol]. succinate transport via proton symport, periplasmatic, no gene assigned.
- Sucrose [extracellular space] <-> Sucrose [periplasm]. Sucrose diffusion extracellular to periplasm, no gene assigned.
- Phosphoenolpyruvate [cytosol] + Sucrose [periplasm] -> Pyruvate [cytosol] + Sucrose 6-phosphate [cytosol]. sucrose transport via PEP:Pyr PTS, periplasmatic, no gene assigned.
- Taurine [extracellular space] <-> Taurine [periplasm]. Taurine diffusion extracellular to periplasm, no gene assigned.
- ATP [cytosol] + H2O [cytosol] + Taurine [periplasm] -> ADP [cytosol] + H+ [cytosol] + phosphate [cytosol] + Taurine [cytosol]. taurine transport via ABC system, periplasmatic (EC 3.6.3.36), no gene assigned.
- taurocholate [extracellular space] <-> taurocholate [periplasm]. Taurocholate diffusion extracellular to periplasm, no gene assigned.
- taurochenodeoxycholate [extracellular space] <-> taurochenodeoxycholate [periplasm]. taurochenodeoxycholate diffusion extracellular to periplasm, no gene assigned.
- Taurodeoxycholic acid [extracellular space] <-> Taurodeoxycholic acid [periplasm]. Taurodeoxycholic acid diffusion extracellular to periplasm, no gene assigned.
- Thiamin [extracellular space] <-> Thiamin [periplasm]. Thiamin diffusion extracellular to periplasm, no gene assigned.
- ATP [cytosol] + H2O [cytosol] + Thiamin [periplasm] -> ADP [cytosol] + H+ [cytosol] + phosphate [cytosol] + Thiamin [cytosol]. thiamine transport via ABC system, periplasmatic, no gene assigned.
- Thymidine [extracellular space] <-> Thymidine [periplasm]. Thymidine diffusion extracellular to periplasm, no gene assigned.
- H+ [periplasm] + Thymidine [periplasm] <-> H+ [cytosol] + Thymidine [cytosol]. Thymidine Transport in via Proton Symport Reversible, periplasmatic, no gene assigned.
- Trimethylamine N-oxide [extracellular space] <-> Trimethylamine N-oxide [periplasm]. Trimethylamine N-oxide diffusion extracellular to periplasm, no gene assigned.
- trimethylamine [extracellular space] <-> trimethylamine [periplasm]. trimethylamine diffusion extracellular to periplasm, no gene assigned.
- Trehalose [extracellular space] <-> Trehalose [periplasm]. Trehalose diffusion extracellular to periplasm, no gene assigned.
- Phosphoenolpyruvate [cytosol] + Trehalose [periplasm] -> Pyruvate [cytosol] + alpha,alpha-Trehalose 6-phosphate [cytosol]. trehalose transport via PEP:Pyr PTS, periplasmatic (EC 2.7.1.69), no gene assigned.
- L-tryptophan [extracellular space] <-> L-tryptophan [periplasm]. L-tryptophan diffusion extracellular to periplasm, no gene assigned.
- H+ [periplasm] + L-tryptophan [periplasm] <-> H+ [cytosol] + L-tryptophan [cytosol]. L-tryptophan reversible transport via proton symport, periplasmatic, no gene assigned.
- thiosulfate(2-) [extracellular space] <-> thiosulfate(2-) [periplasm]. thiosulfate(2-) diffusion extracellular to periplasm, no gene assigned.
- ATP [cytosol] + H2O [cytosol] + thiosulfate(2-) [periplasm] -> ADP [cytosol] + H+ [cytosol] + phosphate [cytosol] + thiosulfate(2-) [cytosol]. thiosulfate transport via ABC system, periplasmatic (EC 3.6.3.25), no gene assigned.
- tetradecanoate (n-C14:0) [extracellular space] <-> tetradecanoate (n-C14:0) [periplasm]. tetradecanoate (n-C14:0) diffusion extracellular to periplasm, no gene assigned.
- H+ [periplasm] + tetradecanoate (n-C14:0) [periplasm] -> H+ [cytosol] + tetradecanoate (n-C14:0) [cytosol]. Tetradecanoate transport via proton symport, periplasmatic, no gene assigned.
- L-tyrosine [extracellular space] <-> L-tyrosine [periplasm]. L-tyrosine diffusion extracellular to periplasm, no gene assigned.
- H+ [periplasm] + L-tyrosine [periplasm] <-> H+ [cytosol] + L-tyrosine [cytosol]. L-tyrosine reversible transport via proton symport, periplasmatic, no gene assigned.
- Uridine [extracellular space] <-> Uridine [periplasm]. Uridine diffusion extracellular to periplasm, no gene assigned.
- H+ [periplasm] + Uridine [periplasm] <-> H+ [cytosol] + Uridine [cytosol]. Uridine Transport in via Proton Symport Reversible, periplasmatic, no gene assigned.
- L-valine [extracellular space] <-> L-valine [periplasm]. L-valine diffusion extracellular to periplasm, no gene assigned.
- H+ [periplasm] + L-valine [periplasm] <-> H+ [cytosol] + L-valine [cytosol]. L-valine reversible transport via proton symport, periplasmatic, no gene assigned.
- Sodium [periplasm] + L-valine [periplasm] -> Sodium [cytosol] + L-valine [cytosol]. L-Valine Transport in via Sodium Symport, periplasmatic, no gene assigned.
- Xanthine [extracellular space] <-> Xanthine [periplasm]. Xanthine diffusion extracellular to periplasm, no gene assigned.
- H+ [periplasm] + Xanthine [periplasm] -> H+ [cytosol] + Xanthine [cytosol]. xanthine transport in via proton symport, periplasmatic, no gene assigned.
- Zinc [extracellular space] <-> Zinc [periplasm]. Zinc diffusion extracellular to periplasm, no gene assigned.
- ATP [cytosol] + H2O [cytosol] + Zinc [periplasm] -> ADP [cytosol] + H+ [cytosol] + phosphate [cytosol] + Zinc [cytosol]. zinc transport via ABC system, periplasmatic (EC 3.6.3.5), no gene assigned.